# Cardiolipin Biosynthesis CL(i-12:0/i-16:0/a-15:0/a-21:0) (SMP0052395, PW053303)

Organism: Homo sapiens
Category: Disease

## Reactions and transport
1. NADH + Dihydroxyacetone phosphate + Hydrogen Ion => NAD + Glycerol 3-phosphate; catalyst: Glycerol-3-phosphate dehydrogenase [NAD(+)], cytoplasmic (GPD1)
2. Isododecanoyl-CoA + Glycerol 3-phosphate => Coenzyme A + LPA(i-12:0/0:0); catalyst: Glycerol-3-phosphate acyltransferase 1, mitochondrial (GPAM)
3. LPA(i-12:0/0:0) + Isohexadecanoyl-CoA => Coenzyme A + PA(i-12:0/i-16:0); catalyst: 1-acyl-sn-glycerol-3-phosphate acyltransferase epsilon (AGPAT5)
4. Cytidine triphosphate + PA(i-12:0/i-16:0) => CDP-DG(i-12:0/i-16:0) + Pyrophosphate; catalyst: Phosphatidate cytidylyltransferase 2 (CDS2); EC 2.7.7.41
5. CDP-DG(i-12:0/i-16:0) + Glycerol 3-phosphate => Cytidine monophosphate + PGP(i-12:0/i-16:0); catalyst: CDP-diacylglycerol--glycerol-3-phosphate 3-phosphatidyltransferase, mitochondrial (PGS1); EC 2.7.8.5
6. Water + PGP(i-12:0/i-16:0) => PG(i-12:0/i-16:0) + Phosphate; catalyst: Phosphatidylglycerophosphatase and protein-tyrosine phosphatase 1 (PTPMT1)
7. CDP-DG(a-15:0/a-21:0) + PG(i-12:0/i-16:0) => Cytidine monophosphate + CL(i-12:0/i-16:0/a-15:0/a-21:0); catalyst: Cardiolipin synthase (CRLS1)

## Linked pathways
Glycolysis via Dihydroxyacetone phosphate

## Proteins
Phosphatidate cytidylyltransferase 2 (CDS2, O95674); Cardiolipin synthase (CRLS1, Q9UJA2); CDP-diacylglycerol--glycerol-3-phosphate 3-phosphatidyltransferase, mitochondrial (PGS1, Q32NB8); Glycerol-3-phosphate acyltransferase 1, mitochondrial (GPAM, Q9HCL2); Glycerol-3-phosphate dehydrogenase [NAD(+)], cytoplasmic (GPD1, P21695); Phosphatidylglycerophosphatase and protein-tyrosine phosphatase 1 (PTPMT1, Q8WUK0); 1-acyl-sn-glycerol-3-phosphate acyltransferase epsilon (AGPAT5, Q9NUQ2)

## Metabolites
CDP-DG(a-15:0/a-21:0); CDP-DG(i-12:0/i-16:0); CL(i-12:0/i-16:0/a-15:0/a-21:0); Coenzyme A; Cytidine monophosphate; Cytidine triphosphate; Dihydroxyacetone phosphate; Glycerol 3-phosphate; Hydrogen Ion; Isododecanoyl-CoA; Isohexadecanoyl-CoA; LPA(i-12:0/0:0); NAD; NADH; PA(i-12:0/i-16:0); PG(i-12:0/i-16:0); PGP(i-12:0/i-16:0); Phosphate; Pyrophosphate; Water

## Description
Cardiolipin (CL) is an important component of the inner mitochondrial membrane where it constitutes about 20% of the total lipid composition. It is essential for the optimal function of numerous enzymes that are involved in mitochondrial energy metabolism. (Wikipedia) Cardiolipin biosynthesis occurs mainly in the mitochondria, but there also exists an alternative synthesis route for CDP-diacylglycerol that takes place in the endoplasmic reticulum. This second route may supplement this pathway. All membrane-localized enzymes are coloured dark green in the image. First, dihydroxyacetone phosphate (or glycerone phosphate) from glycolysis is used by the cytosolic enzyme glycerol-3-phosphate dehydrogenase [NAD(+)] to synthesize sn-glycerol 3-phosphate. Second, the mitochondrial outer membrane enzyme glycerol-3-phosphate acyltransferase esterifies an acyl-group to the sn-1 position of sn-glycerol 3-phosphate to form 1-acyl-sn-glycerol 3-phosphate (lysophosphatidic acid or LPA). Third, the enzyme 1-acyl-sn-glycerol-3-phosphate acyltransferase converts LPA into phosphatidic acid (PA or 1,2-diacyl-sn-glycerol 3-phosphate) by esterifying an acyl-group to the sn-2 position of the glycerol backbone. PA is then transferred to the inner mitochondrial membrane to continue cardiolipin synthesis. Fourth, magnesium-dependent phosphatidate cytidylyltransferase catalyzes the conversion of PA into CDP-diacylglycerol. Fifth, CDP-diacylglycerol--glycerol-3-phosphate 3-phosphatidyltransferase synthesizes phosphatidylglycerophosphate (PGP). Sixth, phosphatidylglycerophosphatase and protein-tyrosine phosphatase dephosphorylates PGP to form phosphatidylglycerol (PG). Last, cardiolipin synthase catalyzes the synthesis of cardiolipin by transferring a phosphatidyl group from a second CDP-diacylglycerol to PG. It requires a divalent metal cation cofactor. Newly synthesized cardiolipins undergo remodeling, a process carried out by the enzyme tafazzin. A mutated tafazzin gene disrupts this post-synthetic remodeling and causes Barth syndrome (BTHS), an X-linked human disease (PMID: 16973164). BTHS patients seem to lack acyl specificity and consequently, many potential cardiolipin species can exist (PMID: 16226238).

## References
PMID 16678169, PMID 21173190, PMID 22409430, PMID 18238778, PMID 16460752, PMID 24549054, PMID 7772607, PMID 14702039, PMID 17974005